One subsystem of Model Exported from COBRA Toolbox (emilpaulitz/PCM), a genome-scale metabolic model of an organism or community that the file does not name: 8 reactions and 70 genes (part 8 of 68).

(continued) AtCg00560 and AtCg00570 and AtCg00580 and AtCg00690 and AtCg00700) or (ATTanz_1_CG10190 and ATTanz_1_CG10590 and ATTanz_1_CG11250 and ATTanz_1_CG11260 and ATTanz_1_1G15490 and ATTanz_1_1G42390 and ATTanz_1_1G59910 and ATTanz_1_1G70640 and ATTanz_1_2G14190 and ATTanz_1_2G29960 and ATTanz_1_3G30260 and ATTanz_1_4G28350 and ATTanz_1_5G66040 and AtCg00070 and AtCg00080 and AtCg00220 and AtCg00270 and AtCg00300 and AtCg00550 and AtCg00560 and AtCg00570 and AtCg00580 and AtCg00690 and AtCg00700) or (ATTanz_1_CG10190 and ATTanz_1_CG10590 and ATTanz_1_CG11160 and ATTanz_1_CG11350 and ATTanz_1_1G15490 and ATTanz_1_1G42390 and ATTanz_1_1G59910 and ATTanz_1_1G70640 and ATTanz_1_2G14190 and ATTanz_1_2G29960 and ATTanz_1_3G30260 and ATTanz_1_4G28350 and ATTanz_1_5G66040 and AtCg00070 and AtCg00080 and AtCg00220 and AtCg00270 and AtCg00300 and AtCg00550 and AtCg00560 and AtCg00570 and AtCg00580 and AtCg00690 and AtCg00700) or (ATTanz_1_CG10190 and ATTanz_1_CG10590 and ATTanz_1_CG11150 and ATTanz_1_CG11360 and ATTanz_1_1G15490 and ATTanz_1_1G42390 and ATTanz_1_1G59910 and ATTanz_1_1G70640 and ATTanz_1_2G14190 and ATTanz_1_2G29960 and ATTanz_1_3G30260 and ATTanz_1_4G28350 and ATTanz_1_5G66040 and AtCg00070 and AtCg00080 and AtCg00220 and AtCg00270 and AtCg00300 and AtCg00550 and AtCg00560 and AtCg00570 and AtCg00580 and AtCg00690 and AtCg00700) or (ATTanz_1_CG10190 and ATTanz_1_CG10500 and ATTanz_1_CG11030 and ATTanz_1_CG11570 and ATTanz_1_1G15490 and ATTanz_1_1G42390 and ATTanz_1_1G59910 and ATTanz_1_1G70640 and ATTanz_1_2G14190 and ATTanz_1_2G29960 and ATTanz_1_3G30260 and ATTanz_1_4G28350 and ATTanz_1_5G66040 and AtCg00070 and AtCg00080 and AtCg00220 and AtCg00270 and AtCg00300 and AtCg00550 and AtCg00560 and AtCg00570 and AtCg00580 and AtCg00690 and AtCg00700) or (ATTanz_1_CG10040 and ATTanz_1_CG10540 and ATTanz_1_CG11350 and ATTanz_1_CG11360 and ATTanz_1_1G15490 and ATTanz_1_1G42390 and ATTanz_1_1G59910 and ATTanz_1_1G70640 and ATTanz_1_2G14190 and ATTanz_1_2G29960 and ATTanz_1_3G30260 and ATTanz_1_4G28350 and ATTanz_1_5G66040 and AtCg00070 and AtCg00080 and AtCg00220 and AtCg00270 and AtCg00300 and AtCg00550 and AtCg00560 and AtCg00570 and AtCg00580 and AtCg00690 and AtCg00700) or (ATTanz_1_CG10040 and ATTanz_1_CG10540 and ATTanz_1_CG11260 and ATTanz_1_CG11450 and ATTanz_1_1G15490 and ATTanz_1_1G42390 and ATTanz_1_1G59910 and ATTanz_1_1G70640 and ATTanz_1_2G14190 and ATTanz_1_2G29960 and ATTanz_1_3G30260 and ATTanz_1_4G28350 and ATTanz_1_5G66040 and AtCg00070 and AtCg00080 and AtCg00220 and AtCg00270 and AtCg00300 and AtCg00550 and AtCg00560 and AtCg00570 and AtCg00580 and AtCg00690 and AtCg00700) or (ATTanz_1_CG10040 and ATTanz_1_CG10540 and ATTanz_1_CG11250 and ATTanz_1_CG11460 and ATTanz_1_1G15490 and ATTanz_1_1G42390 and ATTanz_1_1G59910 and ATTanz_1_1G70640 and ATTanz_1_2G14190 and ATTanz_1_2G29960 and ATTanz_1_3G30260 and ATTanz_1_4G28350 and ATTanz_1_5G66040 and AtCg00070 and AtCg00080 and AtCg00220 and AtCg00270 and AtCg00300 and AtCg00550 and AtCg00560 and AtCg00570 and AtCg00580 and AtCg00690 and AtCg00700) or (ATTanz_1_CG10040 and ATTanz_1_CG10430 and ATTanz_1_CG11250 and ATTanz_1_CG11570 and ATTanz_1_1G15490 and ATTanz_1_1G42390 and ATTanz_1_1G59910 and ATTanz_1_1G70640 and ATTanz_1_2G14190 and ATTanz_1_2G29960 and ATTanz_1_3G30260 and ATTanz_1_4G28350 and ATTanz_1_5G66040 and AtCg00070 and AtCg00080 and AtCg00220 and AtCg00270 and AtCg00300 and AtCg00550 and AtCg00560 and AtCg00570 and AtCg00580 and AtCg00690 and AtCg00700) or (ATTanz_1_CG10360 and ATTanz_1_CG10430 and ATTanz_1_CG11040 and ATTanz_1_CG11450 and ATTanz_1_1G15490 and ATTanz_1_1G42390 and ATTanz_1_1G59910 and ATTanz_1_1G70640 and ATTanz_1_2G14190 and ATTanz_1_2G29960 and ATTanz_1_3G30260 and ATTanz_1_4G28350 and ATTanz_1_5G66040 and AtCg00070 and AtCg00080 and AtCg00220 and AtCg00270 and AtCg00300 and AtCg00550 and AtCg00560 and AtCg00570 and AtCg00580 and AtCg00690 and AtCg00700) or (ATTanz_1_CG10360 and ATTanz_1_CG10430 and ATTanz_1_CG11030 and ATTanz_1_CG11460 and ATTanz_1_1G15490 and ATTanz_1_1G42390 and ATTanz_1_1G59910 and ATTanz_1_1G70640 and ATTanz_1_2G14190 and ATTanz_1_2G29960 and ATTanz_1_3G30260 and ATTanz_1_4G28350 and ATTanz_1_5G66040 and AtCg00070 and AtCg00080 and AtCg00220 and AtCg00270 and AtCg00300 and AtCg00550 and AtCg00560 and AtCg00570 and AtCg00580 and AtCg00690 and AtCg00700) or (ATTanz_1_CG10300 and ATTanz_1_CG10590 and ATTanz_1_CG11040 and ATTanz_1_CG11350 and ATTanz_1_1G15490 and ATTanz_1_1G42390 and ATTanz_1_1G59910 and ATTanz_1_1G70640 and ATTanz_1_2G14190 and ATTanz_1_2G29960 and ATTanz_1_3G30260 and ATTanz_1_4G28350 and ATTanz_1_5G66040 and AtCg00070 and AtCg00080 and AtCg00220 and AtCg00270 and AtCg00300 and AtCg00550 and AtCg00560 and AtCg00570 and AtCg00580 and AtCg00690 and AtCg00700) or (ATTanz_1_CG10300 and ATTanz_1_CG10590 and ATTanz_1_CG11030 and ATTanz_1_CG11360 and ATTanz_1_1G15490 and ATTanz_1_1G42390 and ATTanz_1_1G59910 and ATTanz_1_1G70640 and ATTanz_1_2G14190 and ATTanz_1_2G29960 and ATTanz_1_3G30260 and ATTanz_1_4G28350 and ATTanz_1_5G66040 and AtCg00070 and AtCg00080 and AtCg00220 and AtCg00270 and AtCg00300 and AtCg00550 and AtCg00560 and AtCg00570 and AtCg00580 and AtCg00690 and AtCg00700) or (ATTanz_1_CG10300 and ATTanz_1_CG10590 and ATTanz_1_CG10940 and ATTanz_1_CG11450 and ATTanz_1_1G15490 and ATTanz_1_1G42390 and ATTanz_1_1G59910 and ATTanz_1_1G70640 and ATTanz_1_2G14190 and ATTanz_1_2G29960 and ATTanz_1_3G30260 and ATTanz_1_4G28350 and ATTanz_1_5G66040 and AtCg00070 and AtCg00080 and AtCg00220 and AtCg00270 and AtCg00300 and AtCg00550 and AtCg00560 and AtCg00570 and AtCg00580 and AtCg00690 and AtCg00700) or (ATTanz_1_CG10300 and ATTanz_1_CG10590 and ATTanz_1_CG10930 and ATTanz_1_CG11460 and ATTanz_1_1G15490 and ATTanz_1_1G42390 and ATTanz_1_1G59910 and ATTanz_1_1G70640 and ATTanz_1_2G14190 and ATTanz_1_2G29960 and ATTanz_1_3G30260 and ATTanz_1_4G28350 and ATTanz_1_5G66040 and AtCg00070 and AtCg00080 and AtCg00220 and AtCg00270 and AtCg00300 and AtCg00550 and AtCg00560 and AtCg00570 and AtCg00580 and AtCg00690 and AtCg00700) or (ATTanz_1_CG10190 and ATTanz_1_CG10590 and ATTanz_1_CG10930 and ATTanz_1_CG11570 and ATTanz_1_1G15490 and ATTanz_1_1G42390 and ATTanz_1_1G59910 and ATTanz_1_1G70640 and ATTanz_1_2G14190 and ATTanz_1_2G29960 and ATTanz_1_3G30260 and ATTanz_1_4G28350 and ATTanz_1_5G66040 and AtCg00070 and AtCg00080 and AtCg00220 and AtCg00270 and AtCg00300 and AtCg00550 and AtCg00560 and AtCg00570 and AtCg00580 and AtCg00690 and AtCg00700) or (ATTanz_1_CG10040 and ATTanz_1_CG10430 and ATTanz_1_CG11360 and ATTanz_1_CG11450 and ATTanz_1_1G15490 and ATTanz_1_1G42390 and ATTanz_1_1G59910 and ATTanz_1_1G70640 and ATTanz_1_2G14190 and ATTanz_1_2G29960 and ATTanz_1_3G30260 and ATTanz_1_4G28350 and ATTanz_1_5G66040 and AtCg00070 and AtCg00080 and AtCg00220 and AtCg00270 and AtCg00300 and AtCg00550 and AtCg00560 and AtCg00570 and AtCg00580 and AtCg00690 and AtCg00700) or (ATTanz_1_CG10040 and ATTanz_1_CG10430 and ATTanz_1_CG11350 and ATTanz_1_CG11460 and ATTanz_1_1G15490 and ATTanz_1_1G42390 and ATTanz_1_1G59910 and ATTanz_1_1G70640 and ATTanz_1_2G14190 and ATTanz_1_2G29960 and ATTanz_1_3G30260 and ATTanz_1_4G28350 and ATTanz_1_5G66040 and AtCg00070 and AtCg00080 and AtCg00220 and AtCg00270 and AtCg00300 and AtCg00550 and AtCg00560 and AtCg00570 and AtCg00580 and AtCg00690 and AtCg00700) or (ATTanz_1_CG10360 and ATTanz_1_CG10500 and ATTanz_1_CG11160 and ATTanz_1_CG11250 and ATTanz_1_1G15490 and ATTanz_1_1G42390 and ATTanz_1_1G59910 and ATTanz_1_1G70640 and ATTanz_1_2G14190 and ATTanz_1_2G29960 and ATTanz_1_3G30260 and ATTanz_1_4G28350 and ATTanz_1_5G66040 and AtCg00070 and AtCg00080 and AtCg00220 and AtCg00270 and AtCg00300 and AtCg00550 and AtCg00560 and AtCg00570 and AtCg00580 and AtCg00690 and AtCg00700) or (ATTanz_1_CG10360 and ATTanz_1_CG10500 and ATTanz_1_CG11150 and ATTanz_1_CG11260 and ATTanz_1_1G15490 and ATTanz_1_1G42390 and ATTanz_1_1G59910 and ATTanz_1_1G70640 and ATTanz_1_2G14190 and ATTanz_1_2G29960 and ATTanz_1_3G30260 and ATTanz_1_4G28350 and ATTanz_1_5G66040 and AtCg00070 and AtCg00080 and AtCg00220 and AtCg00270 and AtCg00300 and AtCg00550 and AtCg00560 and AtCg00570 and AtCg00580 and AtCg00690 and AtCg00700) or (ATTanz_1_CG10190 and ATTanz_1_CG10590 and ATTanz_1_CG11040 and ATTanz_1_CG11450 and ATTanz_1_1G15490 and ATTanz_1_1G42390 and ATTanz_1_1G59910 and ATTanz_1_1G70640 and ATTanz_1_2G14190 and ATTanz_1_2G29960 and ATTanz_1_3G30260 and ATTanz_1_4G28350 and ATTanz_1_5G66040 and AtCg00070 and AtCg00080 and AtCg00220 and AtCg00270 and AtCg00300 and AtCg00550 and AtCg00560 and AtCg00570 and AtCg00580 and AtCg00690 and AtCg00700) or (ATTanz_1_CG10190 and ATTanz_1_CG10590 and ATTanz_1_CG11030 and ATTanz_1_CG11460 and ATTanz_1_1G15490 and ATTanz_1_1G42390 and ATTanz_1_1G59910 and ATTanz_1_1G70640 and ATTanz_1_2G14190 and ATTanz_1_2G29960 and ATTanz_1_3G30260 and ATTanz_1_4G28350 and ATTanz_1_5G66040 and AtCg00070 and AtCg00080 and AtCg00220 and AtCg00270 and AtCg00300 and AtCg00550 and AtCg00560 and AtCg00570 and AtCg00580 and AtCg00690 and AtCg00700) or (ATTanz_1_CG10360 and ATTanz_1_CG10590 and ATTanz_1_CG11150 and ATTanz_1_CG11160 and ATTanz_1_1G15490 and ATTanz_1_1G42390 and ATTanz_1_1G59910 and ATTanz_1_1G70640 and ATTanz_1_2G14190 and ATTanz_1_2G29960 and ATTanz_1_3G30260 and ATTanz_1_4G28350 and ATTanz_1_5G66040 and AtCg00070 and AtCg00080 and AtCg00220 and AtCg00270 and AtCg00300 and AtCg00550 and AtCg00560 and AtCg00570 and AtCg00580 and AtCg00690 and AtCg00700) or (ATTanz_1_CG10110 and ATTanz_1_CG10540 and ATTanz_1_CG11260 and ATTanz_1_CG11350 and ATTanz_1_1G15490 and ATTanz_1_1G42390 and ATTanz_1_1G59910 and ATTanz_1_1G70640 and ATTanz_1_2G14190 and ATTanz_1_2G29960 and ATTanz_1_3G30260 and ATTanz_1_4G28350 and ATTanz_1_5G66040 and AtCg00070 and AtCg00080 and AtCg00220 and AtCg00270 and AtCg00300 and AtCg00550 and AtCg00560 and AtCg00570 and AtCg00580 and AtCg00690 and AtCg00700) or (ATTanz_1_CG10110 and ATTanz_1_CG10540 and ATTanz_1_CG11250 and ATTanz_1_CG11360 and ATTanz_1_1G15490 and ATTanz_1_1G42390 and ATTanz_1_1G59910 and ATTanz_1_1G70640 and ATTanz_1_2G14190 and ATTanz_1_2G29960 and ATTanz_1_3G30260 and ATTanz_1_4G28350 and ATTanz_1_5G66040 and AtCg00070 and AtCg00080 and AtCg00220 and AtCg00270 and AtCg00300 and AtCg00550 and AtCg00560 and AtCg00570 and AtCg00580 and AtCg00690 and AtCg00700) or (ATTanz_1_CG10110 and ATTanz_1_CG10540 and ATTanz_1_CG11160 and ATTanz_1_CG11450 and ATTanz_1_1G15490 and ATTanz_1_1G42390 and ATTanz_1_1G59910 and ATTanz_1_1G70640 and ATTanz_1_2G14190 and ATTanz_1_2G29960 and ATTanz_1_3G30260 and ATTanz_1_4G28350 and ATTanz_1_5G66040 and AtCg00070 and AtCg00080 and AtCg00220 and AtCg00270 and AtCg00300 and AtCg00550 and AtCg00560 and AtCg00570 and AtCg00580 and AtCg00690 and AtCg00700) or (ATTanz_1_CG10110 and ATTanz_1_CG10540 and ATTanz_1_CG11150 and ATTanz_1_CG11460 and ATTanz_1_1G15490 and ATTanz_1_1G42390 and ATTanz_1_1G59910 and ATTanz_1_1G70640 and ATTanz_1_2G14190 and ATTanz_1_2G29960 and ATTanz_1_3G30260 and ATTanz_1_4G28350 and ATTanz_1_5G66040 and AtCg00070 and AtCg00080 and AtCg00220 and AtCg00270 and AtCg00300 and AtCg00550 and AtCg00560 and AtCg00570 and AtCg00580 and AtCg00690 and AtCg00700) or (ATTanz_1_CG10110 and ATTanz_1_CG10430 and ATTanz_1_CG11150 and ATTanz_1_CG11570 and ATTanz_1_1G15490 and ATTanz_1_1G42390 and ATTanz_1_1G59910 and ATTanz_1_1G70640 and ATTanz_1_2G14190 and ATTanz_1_2G29960 and ATTanz_1_3G30260 and ATTanz_1_4G28350 and ATTanz_1_5G66040 and AtCg00070 and AtCg00080 and AtCg00220 and AtCg00270 and AtCg00300 and AtCg00550 and AtCg00560 and AtCg00570 and AtCg00580 and AtCg00690 and AtCg00700) or (ATTanz_1_CG10040 and ATTanz_1_CG10500 and ATTanz_1_CG11150 and ATTanz_1_CG11570 and ATTanz_1_1G15490 and ATTanz_1_1G42390 and ATTanz_1_1G59910 and ATTanz_1_1G70640 and ATTanz_1_2G14190 and ATTanz_1_2G29960 and ATTanz_1_3G30260 and ATTanz_1_4G28350 and ATTanz_1_5G66040 and AtCg00070 and AtCg00080 and AtCg00220 and AtCg00270 and AtCg00300 and AtCg00550 and AtCg00560 and AtCg00570 and AtCg00580 and AtCg00690 and AtCg00700) or (ATTanz_1_CG10360 and ATTanz_1_CG10590 and ATTanz_1_CG10730 and ATTanz_1_CG11570 and ATTanz_1_1G15490 and ATTanz_1_1G42390 and ATTanz_1_1G59910 and ATTanz_1_1G70640 and ATTanz_1_2G14190 and ATTanz_1_2G29960 and ATTanz_1_3G30260 and ATTanz_1_4G28350 and ATTanz_1_5G66040 and AtCg00070 and AtCg00080 and AtCg00220 and AtCg00270 and AtCg00300 and AtCg00550 and AtCg00560 and AtCg00570 and AtCg00580 and AtCg00690 and AtCg00700) or (ATTanz_1_CG10360 and ATTanz_1_CG10500 and ATTanz_1_CG11040 and ATTanz_1_CG11350 and ATTanz_1_1G15490 and ATTanz_1_1G42390 and ATTanz_1_1G59910 and ATTanz_1_1G70640 and ATTanz_1_2G14190 and ATTanz_1_2G29960 and ATTanz_1_3G30260 and ATTanz_1_4G28350 and ATTanz_1_5G66040 and AtCg00070 and AtCg00080 and AtCg00220 and AtCg00270 and AtCg00300 and AtCg00550 and AtCg00560 and AtCg00570 and AtCg00580 and AtCg00690 and AtCg00700) or (ATTanz_1_CG10360 and ATTanz_1_CG10500 and ATTanz_1_CG11030 and ATTanz_1_CG11360 and ATTanz_1_1G15490 and ATTanz_1_1G42390 and ATTanz_1_1G59910 and ATTanz_1_1G70640 and ATTanz_1_2G14190 and ATTanz_1_2G29960 and ATTanz_1_3G30260 and ATTanz_1_4G28350 and ATTanz_1_5G66040 and AtCg00070 and AtCg00080 and AtCg00220 and AtCg00270 and AtCg00300 and AtCg00550 and AtCg00560 and AtCg00570 and AtCg00580 and AtCg00690 and AtCg00700) or (ATTanz_1_CG10360 and ATTanz_1_CG10500 and ATTanz_1_CG10940 and ATTanz_1_CG11450 and ATTanz_1_1G15490 and ATTanz_1_1G42390 and ATTanz_1_1G59910 and ATTanz_1_1G70640 and ATTanz_1_2G14190 and ATTanz_1_2G29960 and ATTanz_1_3G30260 and ATTanz_1_4G28350 and ATTanz_1_5G66040 and AtCg00070 and AtCg00080 and AtCg00220 and AtCg00270 and AtCg00300 and AtCg00550 and AtCg00560 and AtCg00570 and AtCg00580 and AtCg00690 and AtCg00700) or (ATTanz_1_CG10360 and ATTanz_1_CG10500 and ATTanz_1_CG10930 and ATTanz_1_CG11460 and ATTanz_1_1G15490 and ATTanz_1_1G42390 and ATTanz_1_1G59910 and ATTanz_1_1G70640 and ATTanz_1_2G14190 and ATTanz_1_2G29960 and ATTanz_1_3G30260 and ATTanz_1_4G28350 and ATTanz_1_5G66040 and AtCg00070 and AtCg00080 and AtCg00220 and AtCg00270 and AtCg00300 and AtCg00550 and AtCg00560 and AtCg00570 and AtCg00580 and AtCg00690 and AtCg00700) or (ATTanz_1_CG10300 and ATTanz_1_CG10540 and ATTanz_1_CG11160 and ATTanz_1_CG11250 and ATTanz_1_1G15490 and ATTanz_1_1G42390 and ATTanz_1_1G59910 and ATTanz_1_1G70640 and ATTanz_1_2G14190 and ATTanz_1_2G29960 and ATTanz_1_3G30260 and ATTanz_1_4G28350 and ATTanz_1_5G66040 and AtCg00070 and AtCg00080 and AtCg00220 and AtCg00270 and AtCg00300 and AtCg00550 and AtCg00560 and AtCg00570 and AtCg00580 and AtCg00690 and AtCg00700) or (ATTanz_1_CG10300 and ATTanz_1_CG10540 and ATTanz_1_CG11150 and ATTanz_1_CG11260 and ATTanz_1_1G15490 and ATTanz_1_1G42390 and ATTanz_1_1G59910 and ATTanz_1_1G70640 and ATTanz_1_2G14190 and ATTanz_1_2G29960 and ATTanz_1_3G30260 and ATTanz_1_4G28350 and ATTanz_1_5G66040 and AtCg00070 and AtCg00080 and AtCg00220 and AtCg00270 and AtCg00300 and AtCg00550 and AtCg00560 and AtCg00570 and AtCg00580 and AtCg00690 and AtCg00700) or (ATTanz_1_CG10110 and ATTanz_1_CG10540 and ATTanz_1_CG11030 and ATTanz_1_CG11570 and ATTanz_1_1G15490 and ATTanz_1_1G42390 and ATTanz_1_1G59910 and ATTanz_1_1G70640 and ATTanz_1_2G14190 and ATTanz_1_2G29960 and ATTanz_1_3G30260 and ATTanz_1_4G28350 and ATTanz_1_5G66040 and AtCg00070 and AtCg00080 and AtCg00220 and AtCg00270 and AtCg00300 and AtCg00550 and AtCg00560 and AtCg00570 and AtCg00580 and AtCg00690 and AtCg00700) or (ATTanz_1_CG10110 and ATTanz_1_CG10430 and ATTanz_1_CG11350 and ATTanz_1_CG11360 and ATTanz_1_1G15490 and ATTanz_1_1G42390 and ATTanz_1_1G59910 and ATTanz_1_1G70640 and ATTanz_1_2G14190 and ATTanz_1_2G29960 and ATTanz_1_3G30260 and ATTanz_1_4G28350 and ATTanz_1_5G66040 and AtCg00070 and AtCg00080 and AtCg00220 and AtCg00270 and AtCg00300 and AtCg00550 and AtCg00560 and AtCg00570 and AtCg00580 and AtCg00690 and AtCg00700) or (ATTanz_1_CG10110 and ATTanz_1_CG10430 and ATTanz_1_CG11260 and ATTanz_1_CG11450 and ATTanz_1_1G15490 and ATTanz_1_1G42390 and ATTanz_1_1G59910 and ATTanz_1_1G70640 and ATTanz_1_2G14190 and ATTanz_1_2G29960 and ATTanz_1_3G30260 and ATTanz_1_4G28350 and ATTanz_1_5G66040 and AtCg00070 and AtCg00080 and AtCg00220 and AtCg00270 and AtCg00300 and AtCg00550 and AtCg00560 and AtCg00570 and AtCg00580 and AtCg00690 and AtCg00700) or (ATTanz_1_CG10110 and ATTanz_1_CG10430 and ATTanz_1_CG11250 and ATTanz_1_CG11460 and ATTanz_1_1G15490 and ATTanz_1_1G42390 and ATTanz_1_1G59910 and ATTanz_1_1G70640 and ATTanz_1_2G14190 and ATTanz_1_2G29960 and ATTanz_1_3G30260 and ATTanz_1_4G28350 and ATTanz_1_5G66040 and AtCg00070 and AtCg00080 and AtCg00220 and AtCg00270 and AtCg00300 and AtCg00550 and AtCg00560 and AtCg00570 and AtCg00580 and AtCg00690 and AtCg00700) or (ATTanz_1_CG10040 and ATTanz_1_CG10500 and ATTanz_1_CG11350 and ATTanz_1_CG11360 and ATTanz_1_1G15490 and ATTanz_1_1G42390 and ATTanz_1_1G59910 and ATTanz_1_1G70640 and ATTanz_1_2G14190 and ATTanz_1_2G29960 and ATTanz_1_3G30260 and ATTanz_1_4G28350 and ATTanz_1_5G66040 and AtCg00070 and AtCg00080 and AtCg00220 and AtCg00270 and AtCg00300 and AtCg00550 and AtCg00560 and AtCg00570 and AtCg00580 and AtCg00690 and AtCg00700) or (ATTanz_1_CG10040 and ATTanz_1_CG10500 and ATTanz_1_CG11260 and ATTanz_1_CG11450 and ATTanz_1_1G15490 and ATTanz_1_1G42390 and ATTanz_1_1G59910 and ATTanz_1_1G70640 and ATTanz_1_2G14190 and ATTanz_1_2G29960 and ATTanz_1_3G30260 and ATTanz_1_4G28350 and ATTanz_1_5G66040 and AtCg00070 and AtCg00080 and AtCg00220 and AtCg00270 and AtCg00300 and AtCg00550 and AtCg00560 and AtCg00570 and AtCg00580 and AtCg00690 and AtCg00700) or (ATTanz_1_CG10040 and ATTanz_1_CG10500 and ATTanz_1_CG11250 and ATTanz_1_CG11460 and ATTanz_1_1G15490 and ATTanz_1_1G42390 and ATTanz_1_1G59910 and ATTanz_1_1G70640 and ATTanz_1_2G14190 and ATTanz_1_2G29960 and ATTanz_1_3G30260 and ATTanz_1_4G28350 and ATTanz_1_5G66040 and AtCg00070 and AtCg00080 and AtCg00220 and AtCg00270 and AtCg00300 and AtCg00550 and AtCg00560 and AtCg00570 and AtCg00580 and AtCg00690 and AtCg00700) or (ATTanz_1_CG10360 and ATTanz_1_CG10590 and ATTanz_1_CG11040 and ATTanz_1_CG11250 and ATTanz_1_1G15490 and ATTanz_1_1G42390 and ATTanz_1_1G59910 and ATTanz_1_1G70640 and ATTanz_1_2G14190 and ATTanz_1_2G29960 and ATTanz_1_3G30260 and ATTanz_1_4G28350 and ATTanz_1_5G66040 and AtCg00070 and AtCg00080 and AtCg00220 and AtCg00270 and AtCg00300 and AtCg00550 and AtCg00560 and AtCg00570 and AtCg00580 and AtCg00690 and AtCg00700) or (ATTanz_1_CG10360 and ATTanz_1_CG10590 and ATTanz_1_CG11030 and ATTanz_1_CG11260 and ATTanz_1_1G15490 and ATTanz_1_1G42390 and ATTanz_1_1G59910 and ATTanz_1_1G70640 and ATTanz_1_2G14190 and ATTanz_1_2G29960 and ATTanz_1_3G30260 and ATTanz_1_4G28350 and ATTanz_1_5G66040 and AtCg00070 and AtCg00080 and AtCg00220 and AtCg00270 and AtCg00300 and AtCg00550 and AtCg00560 and AtCg00570 and AtCg00580 and AtCg00690 and AtCg00700) or (ATTanz_1_CG10360 and ATTanz_1_CG10590 and ATTanz_1_CG10940 and ATTanz_1_CG11350 and ATTanz_1_1G15490 and ATTanz_1_1G42390 and ATTanz_1_1G59910 and ATTanz_1_1G70640 and ATTanz_1_2G14190 and ATTanz_1_2G29960 and ATTanz_1_3G30260 and ATTanz_1_4G28350 and ATTanz_1_5G66040 and AtCg00070 and AtCg00080 and AtCg00220 and AtCg00270 and AtCg00300 and AtCg00550 and AtCg00560 and AtCg00570 and AtCg00580 and AtCg00690 and AtCg00700) or (ATTanz_1_CG10360 and ATTanz_1_CG10590 and ATTanz_1_CG10930 and ATTanz_1_CG11360 and ATTanz_1_1G15490 and ATTanz_1_1G42390 and ATTanz_1_1G59910 and ATTanz_1_1G70640 and ATTanz_1_2G14190 and ATTanz_1_2G29960 and ATTanz_1_3G30260 and ATTanz_1_4G28350 and ATTanz_1_5G66040 and AtCg00070 and AtCg00080 and AtCg00220 and AtCg00270 and AtCg00300 and AtCg00550 and AtCg00560 and AtCg00570 and AtCg00580 and AtCg00690 and AtCg00700) or (ATTanz_1_CG10300 and ATTanz_1_CG10430 and ATTanz_1_CG11250 and ATTanz_1_CG11260 and ATTanz_1_1G15490 and ATTanz_1_1G42390 and ATTanz_1_1G59910 and ATTanz_1_1G70640 and ATTanz_1_2G14190 and ATTanz_1_2G29960 and ATTanz_1_3G30260 and ATTanz_1_4G28350 and ATTanz_1_5G66040 and AtCg00070 and AtCg00080 and AtCg00220 and AtCg00270 and AtCg00300 and AtCg00550 and AtCg00560 and AtCg00570 and AtCg00580 and AtCg00690 and AtCg00700) or (ATTanz_1_CG10300 and ATTanz_1_CG10430 and ATTanz_1_CG11160 and ATTanz_1_CG11350 and ATTanz_1_1G15490 and ATTanz_1_1G42390 and ATTanz_1_1G59910 and ATTanz_1_1G70640 and ATTanz_1_2G14190 and ATTanz_1_2G29960 and ATTanz_1_3G30260 and ATTanz_1_4G28350 and ATTanz_1_5G66040 and AtCg00070 and AtCg00080 and AtCg00220 and AtCg00270 and AtCg00300 and AtCg00550 and AtCg00560 and AtCg00570 and AtCg00580 and AtCg00690 and AtCg00700) or (ATTanz_1_CG10300 and ATTanz_1_CG10430 and ATTanz_1_CG11150 and ATTanz_1_CG11360 and ATTanz_1_1G15490 and ATTanz_1_1G42390 and ATTanz_1_1G59910 and ATTanz_1_1G70640 and ATTanz_1_2G14190 and ATTanz_1_2G29960 and ATTanz_1_3G30260 and ATTanz_1_4G28350 and ATTanz_1_5G66040 and AtCg00070 and AtCg00080 and AtCg00220 and AtCg00270 and AtCg00300 and AtCg00550 and AtCg00560 and AtCg00570 and AtCg00580 and AtCg00690 and AtCg00700) or (ATTanz_1_CG10190 and ATTanz_1_CG10540 and ATTanz_1_CG11250 and ATTanz_1_CG11260 and ATTanz_1_1G15490 and ATTanz_1_1G42390 and ATTanz_1_1G59910 and ATTanz_1_1G70640 and ATTanz_1_2G14190 and ATTanz_1_2G29960 and ATTanz_1_3G30260 and ATTanz_1_4G28350 and ATTanz_1_5G66040 and AtCg00070 and AtCg00080 and AtCg00220 and AtCg00270 and AtCg00300 and AtCg00550 and AtCg00560 and AtCg00570 and AtCg00580 and AtCg00690 and AtCg00700) or (ATTanz_1_CG10190 and ATTanz_1_CG10540 and ATTanz_1_CG11160 and ATTanz_1_CG11350 and ATTanz_1_1G15490 and ATTanz_1_1G42390 and ATTanz_1_1G59910 and ATTanz_1_1G70640 and ATTanz_1_2G14190 and ATTanz_1_2G29960 and ATTanz_1_3G30260 and ATTanz_1_4G28350 and ATTanz_1_5G66040 and AtCg00070 and AtCg00080 and AtCg00220 and AtCg00270 and AtCg00300 and AtCg00550 and AtCg00560 and AtCg00570 and AtCg00580 and AtCg00690 and AtCg00700) or (ATTanz_1_CG10190 and ATTanz_1_CG10540 and ATTanz_1_CG11150 and ATTanz_1_CG11360 and ATTanz_1_1G15490 and ATTanz_1_1G42390 and ATTanz_1_1G59910 and ATTanz_1_1G70640 and ATTanz_1_2G14190 and ATTanz_1_2G29960 and ATTanz_1_3G30260 and ATTanz_1_4G28350 and ATTanz_1_5G66040 and AtCg00070 and AtCg00080 and AtCg00220 and AtCg00270 and AtCg00300 and AtCg00550 and AtCg00560 and AtCg00570 and AtCg00580 and AtCg00690 and AtCg00700) or (ATTanz_1_CG10040 and ATTanz_1_CG10590 and ATTanz_1_CG11260 and ATTanz_1_CG11350 and ATTanz_1_1G15490 and ATTanz_1_1G42390 and ATTanz_1_1G59910 and ATTanz_1_1G70640 and ATTanz_1_2G14190 and ATTanz_1_2G29960 and ATTanz_1_3G30260 and ATTanz_1_4G28350 and ATTanz_1_5G66040 and AtCg00070 and AtCg00080 and AtCg00220 and AtCg00270 and AtCg00300 and AtCg00550 and AtCg00560 and AtCg00570 and AtCg00580 and AtCg00690 and AtCg00700) or (ATTanz_1_CG10040 and ATTanz_1_CG10590 and ATTanz_1_CG11250 and ATTanz_1_CG11360 and ATTanz_1_1G15490 and ATTanz_1_1G42390 and ATTanz_1_1G59910 and ATTanz_1_1G70640 and ATTanz_1_2G14190 and ATTanz_1_2G29960 and ATTanz_1_3G30260 and ATTanz_1_4G28350 and ATTanz_1_5G66040 and AtCg00070 and AtCg00080 and AtCg00220 and AtCg00270 and AtCg00300 and AtCg00550 and AtCg00560 and AtCg00570 and AtCg00580 and AtCg00690 and AtCg00700) or (ATTanz_1_CG10040 and ATTanz_1_CG10590 and ATTanz_1_CG11160 and ATTanz_1_CG11450 and ATTanz_1_1G15490 and ATTanz_1_1G42390 and ATTanz_1_1G59910 and ATTanz_1_1G70640 and ATTanz_1_2G14190 and ATTanz_1_2G29960 and ATTanz_1_3G30260 and ATTanz_1_4G28350 and ATTanz_1_5G66040 and AtCg00070 and AtCg00080 and AtCg00220 and AtCg00270 and AtCg00300 and AtCg00550 and AtCg00560 and AtCg00570 and AtCg00580 and AtCg00690 and AtCg00700) or (ATTanz_1_CG10040 and ATTanz_1_CG10590 and ATTanz_1_CG11150 and ATTanz_1_CG11460 and ATTanz_1_1G15490 and ATTanz_1_1G42390 and ATTanz_1_1G59910 and ATTanz_1_1G70640 and ATTanz_1_2G14190 and ATTanz_1_2G29960 and ATTanz_1_3G30260 and ATTanz_1_4G28350 and ATTanz_1_5G66040 and AtCg00070 and AtCg00080 and AtCg00220 and AtCg00270 and AtCg00300 and AtCg00550 and AtCg00560 and AtCg00570 and AtCg00580 and AtCg00690 and AtCg00700) or (ATTanz_1_CG10300 and ATTanz_1_CG10540 and ATTanz_1_CG11040 and ATTanz_1_CG11350 and ATTanz_1_1G15490 and ATTanz_1_1G42390 and ATTanz_1_1G59910 and ATTanz_1_1G70640 and ATTanz_1_2G14190 and ATTanz_1_2G29960 and ATTanz_1_3G30260 and ATTanz_1_4G28350 and ATTanz_1_5G66040 and AtCg00070 and AtCg00080 and AtCg00220 and AtCg00270 and AtCg00300 and AtCg00550 and AtCg00560 and AtCg00570 and AtCg00580 and AtCg00690 and AtCg00700) or (ATTanz_1_CG10300 and ATTanz_1_CG10540 and ATTanz_1_CG11030 and ATTanz_1_CG11360 and ATTanz_1_1G15490 and ATTanz_1_1G42390 and ATTanz_1_1G59910 and ATTanz_1_1G70640 and ATTanz_1_2G14190 and ATTanz_1_2G29960 and ATTanz_1_3G30260 and ATTanz_1_4G28350 and ATTanz_1_5G66040 and AtCg00070 and AtCg00080 and AtCg00220 and AtCg00270 and AtCg00300 and AtCg00550 and AtCg00560 and AtCg00570 and AtCg00580 and AtCg00690 and AtCg00700) or (ATTanz_1_CG10300 and ATTanz_1_CG10540 and ATTanz_1_CG10940 and ATTanz_1_CG11450 and ATTanz_1_1G15490 and ATTanz_1_1G42390 and ATTanz_1_1G59910 and ATTanz_1_1G70640 and ATTanz_1_2G14190 and ATTanz_1_2G29960 and ATTanz_1_3G30260 and ATTanz_1_4G28350 and ATTanz_1_5G66040 and AtCg00070 and AtCg00080 and AtCg00220 and AtCg00270 and AtCg00300 and AtCg00550 and AtCg00560 and AtCg00570 and AtCg00580 and AtCg00690 and AtCg00700) or (ATTanz_1_CG10300 and ATTanz_1_CG10540 and ATTanz_1_CG10930 and ATTanz_1_CG11460 and ATTanz_1_1G15490 and ATTanz_1_1G42390 and ATTanz_1_1G59910 and ATTanz_1_1G70640 and ATTanz_1_2G14190 and ATTanz_1_2G29960 and ATTanz_1_3G30260 and ATTanz_1_4G28350 and ATTanz_1_5G66040 and AtCg00070 and AtCg00080 and AtCg00220 and AtCg00270 and AtCg00300 and AtCg00550 and AtCg00560 and AtCg00570 and AtCg00580 and AtCg00690 and AtCg00700) or (ATTanz_1_CG10300 and ATTanz_1_CG10430 and ATTanz_1_CG10930 and ATTanz_1_CG11570 and ATTanz_1_1G15490 and ATTanz_1_1G42390 and ATTanz_1_1G59910 and ATTanz_1_1G70640 and ATTanz_1_2G14190 and ATTanz_1_2G29960 and ATTanz_1_3G30260 and ATTanz_1_4G28350 and ATTanz_1_5G66040 and AtCg00070 and AtCg00080 and AtCg00220 and AtCg00270 and AtCg00300 and AtCg00550 and AtCg00560 and AtCg00570 and AtCg00580 and AtCg00690 and AtCg00700) or (ATTanz_1_CG10190 and ATTanz_1_CG10540 and ATTanz_1_CG10930 and ATTanz_1_CG11570 and ATTanz_1_1G15490 and ATTanz_1_1G42390 and ATTanz_1_1G59910 and ATTanz_1_1G70640 and ATTanz_1_2G14190 and ATTanz_1_2G29960 and ATTanz_1_3G30260 and ATTanz_1_4G28350 and ATTanz_1_5G66040 and AtCg00070 and AtCg00080 and AtCg00220 and AtCg00270 and AtCg00300 and AtCg00550 and AtCg00560 and AtCg00570 and AtCg00580 and AtCg00690 and AtCg00700) or (ATTanz_1_CG10190 and ATTanz_1_CG10430 and ATTanz_1_CG11260 and ATTanz_1_CG11350 and ATTanz_1_1G15490 and ATTanz_1_1G42390 and ATTanz_1_1G59910 and ATTanz_1_1G70640 and ATTanz_1_2G14190 and ATTanz_1_2G29960 and ATTanz_1_3G30260 and ATTanz_1_4G28350 and ATTanz_1_5G66040 and AtCg00070 and AtCg00080 and AtCg00220 and AtCg00270 and AtCg00300 and AtCg00550 and AtCg00560 and AtCg00570 and AtCg00580 and AtCg00690 and AtCg00700) or (ATTanz_1_CG10190 and ATTanz_1_CG10430 and ATTanz_1_CG11250 and ATTanz_1_CG11360 and ATTanz_1_1G15490 and ATTanz_1_1G42390 and ATTanz_1_1G59910 and ATTanz_1_1G70640 and ATTanz_1_2G14190 and ATTanz_1_2G29960 and ATTanz_1_3G30260 and ATTanz_1_4G28350 and ATTanz_1_5G66040 and AtCg00070 and AtCg00080 and AtCg00220 and AtCg00270 and AtCg00300 and AtCg00550 and AtCg00560 and AtCg00570 and AtCg00580 and AtCg00690 and AtCg00700) or (ATTanz_1_CG10190 and ATTanz_1_CG10430 and ATTanz_1_CG11160 and ATTanz_1_CG11450 and ATTanz_1_1G15490 and ATTanz_1_1G42390 and ATTanz_1_1G59910 and ATTanz_1_1G70640 and ATTanz_1_2G14190 and ATTanz_1_2G29960 and ATTanz_1_3G30260 and ATTanz_1_4G28350 and ATTanz_1_5G66040 and AtCg00070 and AtCg00080 and AtCg00220 and AtCg00270 and AtCg00300 and AtCg00550 and AtCg00560 and AtCg00570 and AtCg00580 and AtCg00690 and AtCg00700) or (ATTanz_1_CG10190 and ATTanz_1_CG10430 and ATTanz_1_CG11150 and ATTanz_1_CG11460 and ATTanz_1_1G15490 and ATTanz_1_1G42390 and ATTanz_1_1G59910 and ATTanz_1_1G70640 and ATTanz_1_2G14190 and ATTanz_1_2G29960 and ATTanz_1_3G30260 and ATTanz_1_4G28350 and ATTanz_1_5G66040 and AtCg00070 and AtCg00080 and AtCg00220 and AtCg00270 and AtCg00300 and AtCg00550 and AtCg00560 and AtCg00570 and AtCg00580 and AtCg00690 and AtCg00700) or (ATTanz_1_CG10040 and ATTanz_1_CG10590 and ATTanz_1_CG11030 and ATTanz_1_CG11570 and ATTanz_1_1G15490 and ATTanz_1_1G42390 and ATTanz_1_1G59910 and ATTanz_1_1G70640 and ATTanz_1_2G14190 and ATTanz_1_2G29960 and ATTanz_1_3G30260 and ATTanz_1_4G28350 and ATTanz_1_5G66040 and AtCg00070 and AtCg00080 and AtCg00220 and AtCg00270 and AtCg00300 and AtCg00550 and AtCg00560 and AtCg00570 and AtCg00580 and AtCg00690 and AtCg00700) or (ATTanz_1_CG10300 and ATTanz_1_CG10430 and ATTanz_1_CG11040 and ATTanz_1_CG11450 and ATTanz_1_1G15490 and ATTanz_1_1G42390 and ATTanz_1_1G59910 and ATTanz_1_1G70640 and ATTanz_1_2G14190 and ATTanz_1_2G29960 and ATTanz_1_3G30260 and ATTanz_1_4G28350 and ATTanz_1_5G66040 and AtCg00070 and AtCg00080 and AtCg00220 and AtCg00270 and AtCg00300 and AtCg00550 and AtCg00560 and AtCg00570 and AtCg00580 and AtCg00690 and AtCg00700) or (ATTanz_1_CG10300 and ATTanz_1_CG10430 and ATTanz_1_CG11030 and ATTanz_1_CG11460 and ATTanz_1_1G15490 and ATTanz_1_1G42390 and ATTanz_1_1G59910 and ATTanz_1_1G70640 and ATTanz_1_2G14190 and ATTanz_1_2G29960 and ATTanz_1_3G30260 and ATTanz_1_4G28350 and ATTanz_1_5G66040 and AtCg00070 and AtCg00080 and AtCg00220 and AtCg00270 and AtCg00300 and AtCg00550 and AtCg00560 and AtCg00570 and AtCg00580 and AtCg00690 and AtCg00700) or (ATTanz_1_CG10190 and ATTanz_1_CG10540 and ATTanz_1_CG11040 and ATTanz_1_CG11450 and ATTanz_1_1G15490 and ATTanz_1_1G42390 and ATTanz_1_1G59910 and ATTanz_1_1G70640 and ATTanz_1_2G14190 and ATTanz_1_2G29960 and ATTanz_1_3G30260 and ATTanz_1_4G28350 and ATTanz_1_5G66040 and AtCg00070 and AtCg00080 and AtCg00220 and AtCg00270 and AtCg00300 and AtCg00550 and AtCg00560 and AtCg00570 and

Subsystem: Water-water cycle